Genome-scale model of Yarrowia lipolytica W29 (yhong075-sketch/iyali26_gem): Lysine degradation
Organism: Yarrowia lipolytica
3 reactions and 3 genes.

1. 2-oxoadipate dehydrogenase (R1975), EC 1.3.8.6
   NAD + CoA + 2-oxoadipic acid + 2 H+_p+1 => NADH + CO2 + glutaryl-CoA  (mitochondria)
   Genes: COBRAProtein984 [YALI1F31153g]

2. crotonyl-CoA hydratase (R1978), EC 4.2.1.17
   H2O + crotonoyl-CoA <=> (S)-3-hydroxybutanoyl-CoA  (mitochondria)
   Genes: YALI1_B14044g [YALI1B14044g]

3. (S)-3-Hydroxybutanoyl-CoA oxidoreductase (R1979), EC 1.1.1.35, 1.1.1.211, 1.1.1.178
   NAD + (S)-3-hydroxybutanoyl-CoA => NADH + acetoacetyl-CoA  (mitochondria)
   Genes: YALI1_C12024g [YALI1C12024g]